MDAMB_231 (SysBioChalmers/EnzymeConstrained_humanModels): Miscellaneous
Organism: Homo sapiens
40 reactions and 40 genes.

reaction | equation | compartment | EC | gene rule | PMID
HMR_3955 | CO2 + H2O -> H+ + HCO3- | cytosol | 4.2.1.1 | CA12 or CA2 or CA9 or NAE1 or CA5B or CA13 | -
HMR_3984 | 2 H2O2 -> 2 H2O + O2 | peroxisome | 1.11.1.6 | CAT or ABTB2 | 12054464, 1657986
HMR_4201 | H2O2 + methanol -> formaldehyde + 2 H2O | cytosol | 1.11.1.6, 1.11.1.7 | PRDX6 or CAT or PXDN | 12054464
HMR_4202 | methanol + NAD+ -> formaldehyde + H+ + NADH | cytosol | 1.1.1.244 | PTGR3 or ADH5 | -
HMR_5363 | H2O + triphosphate -> H+ + Pi + PPi | cytosol | 3.6.1.25 | - | 11278456
HMR_5406 | CO2 + H2O <-> carbonate | cytosol | 4.2.1.1 | CA12 or CA2 or CA9 or NAE1 or CA5B or CA13 | 10938543, 11493685, 12713833, 12747791, 14640555, 17259996, 17504134, 17826101, 7011879, 7672338
HMR_7794 | H2O + PPi -> H+ + 2 Pi | nucleus | - | LHPP or PPA2 or PRUNE1 or PPA1 | -
HMR_8617 | H2O + triphosphate -> H+ + Pi + PPi | mitochondria | - | - | -
HMR_8751 | CO2 + H2O <-> carbonate | mitochondria | 4.2.1.1 | CA5B | -
HMR_8752 | H2O2 + methanol -> formaldehyde + 2 H2O | lysosome | 1.11.1.7, 1.11.1.8, 1.11.2.2 | PRDX6 | -
Thioredoxin (Ubiquinone 10) Reductase (NADPH) | H+ + NADPH + ubiquinone -> NADP+ + ubiquinol | cytosol | 1.8.1.9 | TXNRD1 | 12435734, 8577704, 8999974
Thioredoxin (Ubiquinone 10) Reductase (NADH) | H+ + NADH + ubiquinone -> NAD+ + ubiquinol | cytosol | 1.8.1.9 | TXNRD1 | 12435734, 8577704, 8999974
3, 4-Dihydroxymandelaldehyde:NAD+ Oxidoreductase Tyrosine Metabolism | H2O + NAD+ + 3,4-dihydroxymandelaldehyde <-> 2 H+ + NADH + 3,4-dihydroxymandelate | mitochondria | 1.2.1.5 | ALDH3B1 or ALDH3A1 or ALDH1A3 | 10424772, 11958479, 3466164
3, 4-Dihydroxymandelaldehyde:NADP+ Oxidoreductase Tyrosine Metabolism | H2O + NADP+ + 3,4-dihydroxymandelaldehyde -> 2 H+ + NADPH + 3,4-dihydroxymandelate | mitochondria | 1.2.1.5 | ALDH3B1 or ALDH3A1 or ALDH1A3 | 11790142, 12604221
3-Methoxy-4-Hydroxyphenylacetaldehyde:NAD+ Oxidoreductase Tyrosine Metabolism | H2O + NAD+ + 3-methoxy-4-hydroxyphenylacetaldehyde <-> 2 H+ + NADH + homovanillate | mitochondria | 1.2.1.5 | ALDH3B1 or ALDH3A1 or ALDH1A3 | 17379813, 18621017
3-Methoxy-4-Hydroxyphenylacetaldehyde:NADP+ Oxidoreductase Tyrosine Metabolism | H2O + NADP+ + 3-methoxy-4-hydroxyphenylacetaldehyde -> 2 H+ + NADPH + homovanillate | mitochondria | 1.2.1.5 | ALDH3B1 or ALDH3A1 or ALDH1A3 | 1898068
3-Methoxy-4-Hydroxyphenylglycolaldehyde:NAD+ Oxidoreductase Tyrosine Metabolism | H2O + NAD+ + 3-methoxy-4-hydroxyphenylglycolaldehyde <-> 2 H+ + NADH + vanillylmandelate | mitochondria | 1.2.1.5 | ALDH3B1 or ALDH3A1 or ALDH1A3 | 17379813, 18621017
3-Methoxy-4-Hydroxyphenylglycolaldehyde:NADP+ Oxidoreductase Tyrosine Metabolism | H2O + NADP+ + 3-methoxy-4-hydroxyphenylglycolaldehyde -> 2 H+ + NADPH + vanillylmandelate | mitochondria | 1.2.1.5 | ALDH3B1 or ALDH3A1 or ALDH1A3 | 17379813, 18621017
Uroporphyrinogen I Carboxy-Lyase | 4 H+ + uroporphyrinogen I <-> 4 CO2 + coproporphyrinogen I | extracellular | 4.1.1.37 | UROD | 17360334
Hydroxysteroid (17-Beta) Dehydrogenase 7 | 3 H+ + NADP+ + 3-keto-4-methylzymosterol <-> NADPH + 4alpha-methylzymosterol | endoplasmic reticulum | 1.1.1.270 | HSD17B7 | 10544267, 12732193, 12829805
Sterol O-Acyltransferase | cholesterol + (2E)-hexadecenoyl-CoA -> cholesterol-ester-palmn + CoA | endoplasmic reticulum | 2.3.1.26 | SOAT1 | 2760547, 7822296, 9242919
Glycerol-3-Phosphate 1-O-Acyltransferase | sn-glycerol-3-phosphate + (2E)-hexadecenoyl-CoA -> 1-acylglycerol-3P-palmn + CoA | cytosol | 2.3.1.15 | GPAT3 or GPAT4 | 12573444, 17170135, 17389595
D-Galactosyl-N-Acetyl-D-Galactosaminyl- (N-Acetylneuraminyl)-D- Galactosyl-D-Glucosylceramide Galactohydrolase | H2O + GM1 -> galactose + GM2 | extracellular | 3.2.1.23 | GLB1 | 12133002, 4475632, 5810070
Acyl-CoA Oxidase | butyryl-CoA + ubiquinone -> crotonyl-CoA + ubiquinol | mitochondria | 1.3.3.6 | ACOX3 or ACOX1 | 17603022, 1774065, 3597357, 6240978, 7876265
2',3'-Cyclic-Nucleotide 3'-Phosphodiesterase | H2O + 2,3-cyclic-UMP <-> H+ + 3-UMP | extracellular | 3.1.4.37 | CNP | 12225906
Exchange of 5-S-Glutathionyl-L-Dopa | 5-S-glutathionyl-L-dopa [extracellular] <-> 5-S-glutathionyl-L-dopa [boundary] | several | - | - | -
Exchange of 5-S-Cysteinylglycine Dopa | 5-S-Cysteinylglycine Dopa [extracellular] <-> 5-S-Cysteinylglycine Dopa [boundary] | several | - | - | -
Exchange of Galactosyl Glucosyl Ceramide | Galactosyl Glucosyl Ceramide [extracellular] <-> Galactosyl Glucosyl Ceramide [boundary] | several | - | - | -
Exchange of Gibberellin A1 | GA1 [extracellular] <-> GA1 [boundary] | several | - | - | -
Exchange of Ganglioside Gm1 | Ganglioside Gm1 [extracellular] <-> Ganglioside Gm1 [boundary] | several | - | - | -
Exchange of N-Acetyl-Beta-D-Galactosaminyl-(1->4)-[Alpha-N-Acetylneuraminosyl-(2->3)]-Beta-D-Galactosyl-Beta-D-Glucosyl-(1<->1)-Ceramide Anion | N-Acetyl-Beta-D-Galactosaminyl-(1->4)-[Alpha-N-Acetylneuraminosyl-(2->3)]-Beta-D-Galactosyl-Beta-D-Glucosyl-(1<->1)-Ceramide Anion [extracellular] <-> N-Acetyl-Beta-D-Galactosaminyl-(1->4)-[Alpha-N-Acetylneuraminosyl-(2->3)]-Beta-D-Galactosyl-Beta-D-Glucosyl-(1<->1)-Ceramide Anion [boundary] | several | - | - | -
Exchange of Gm1B | GM1b [extracellular] <-> GM1b [boundary] | several | - | - | -
Exchange of Gd1B | GD1b [extracellular] <-> GD1b [boundary] | several | - | - | -
Exchange of Gt1B | GT1b [extracellular] <-> GT1b [boundary] | several | - | - | -
NADH:Ferricytochrome-B5 Oxidoreductase | 2 ferricytochrome B5 + NADH -> 2 ferrocytochrome B5 + H+ + NAD+ | cytosol | 1.6.2.2 | CYB5R3 or CYB5R1 or CYB5R2 | 2500149, 6841358, 7294831, 8143727
Steroyl Coenzyme A, Hydrogen-Donor:Oxygen Oxidoreductase Polyunsaturated Fatty Acid Biosynthesis | 2 ferrocytochrome B5 + 2 H+ + O2 + palmitoyl-CoA -> 2 ferricytochrome B5 + 2 H2O + palmitoleoyl-CoA | cytosol | 1.14.19.1 | SCD or SCD5 | 15907797, 17530838, 18286258
Steroyl Coenzyme A, Hydrogen-Donor:Oxygen Oxidoreductase Polyunsaturated Fatty Acid Biosynthesis | 2 ferrocytochrome B5 + 2 H+ + O2 + stearoyl-CoA -> 2 ferricytochrome B5 + 2 H2O + oleoyl-CoA | cytosol | 1.14.19.1 | SCD or SCD5 | 15907797, 17530838, 18286258
2-Deoxyuridine 5-Diphosphate:Oxidized-Thioredoxin 2-Oxidoreductase | dADP + H2O + mitooxidized thioredoxin -> ADP + thioredoxin | mitochondria | 1.17.4.1 | (TXN2 or TXN) and RRM2B and RRM1 and RRM2 | 5553404, 5671058
NADPH:Oxidized-Thioredoxin Oxidoreductase | NADP+ + thioredoxin -> H+ + mitooxidized thioredoxin + NADPH | mitochondria | 1.8.1.9 | TXNRD2 or TXNRD1 | 5553404, 5671058
2-Deoxyuridine 5-Diphosphate:Oxidized-Thioredoxin 2-Oxidoreductase | dGDP + H2O + mitooxidized thioredoxin -> GDP + thioredoxin | mitochondria | 1.17.4.1 | (TXN2 or TXN) and RRM2B and RRM1 and RRM2 | 5553404, 5671058

Genes: CA12, CA2, CA9, NAE1, CA5B, CA13, CAT, ABTB2, PRDX6, PXDN, PTGR3, ADH5, LHPP, PPA2, PRUNE1, PPA1, TXNRD1, CYB5R3, CYB5R1, CYB5R2, SCD, SCD5, ALDH3B1, ALDH3A1, ALDH1A3, UROD, HSD17B7, SOAT1, GPAT3, GPAT4, GLB1, TXN2, TXN, RRM2B, RRM1, RRM2, TXNRD2, ACOX3, ACOX1, CNP